# Metabolic pathways - Bombus vancouverensis nearcticus (part 3 of 9)
KEGG pathway bvan01100
Organism: Bombus vancouverensis nearcticus (Eukaryotes > Animals > Insects > Hymenoptera)
The steps and any description are KEGG's general ones. This genome's genes are matched to them by orthology.

[Guanine ribonucleotide biosynthesis, IMP => GDP,GTP (module M00050, complete in this genome)]
(3) GMP <=> GDP. ATP + GMP <=> ADP + GDP (R00332, EC 2.7.4.8). Catalysed by guanylate kinase: 117164659.
(4) GDP <=> GTP. ATP + GDP <=> ADP + GTP (R00330, EC 2.7.4.6). Catalysed by nucleoside-diphosphate kinase: awd, nmdyn-D7, 117164165.

[Pyrimidine ribonucleotide biosynthesis, UMP => UDP/UTP,CDP/CTP (module M00052, complete in this genome)]
(1) UMP <=> UDP. ATP + UMP <=> ADP + UDP (R00158, EC 2.7.4.14). Catalysed by UMP-CMP kinase: Dak1 (117163212).
(2) UDP <=> UTP. ATP + UDP <=> ADP + UTP (R00156, EC 2.7.4.6). Catalysed by nucleoside-diphosphate kinase: awd, nmdyn-D7, 117164165.
(3) UTP <=> CTP. ATP + UTP + Ammonia <=> ADP + Orthophosphate + CTP (R00571, EC 6.3.4.2). Catalysed by CTP synthase: Ctps (117158913). Alternatively: ATP + UTP + L-Glutamine + H2O <=> ADP + Orthophosphate + CTP + L-Glutamate (R00573, EC 6.3.4.2). Catalysed by CTP synthase: Ctps.
(4) CTP <=> CDP. ATP + CDP <=> ADP + CTP (R00570, EC 2.7.4.6). Catalysed by nucleoside-diphosphate kinase: awd, nmdyn-D7, 117164165.

[C1-unit interconversion, eukaryotes (module M00141, complete in this genome)]
(1) Tetrahydrofolate <=> 5,10-Methylenetetrahydrofolate. 5,10-Methylenetetrahydrofolate + Glycine + H2O <=> Tetrahydrofolate + L-Serine (R00945, EC 2.1.2.1). Catalysed by glycine hydroxymethyltransferase: Shmt (117166535).
(2) 5,10-Methylenetetrahydrofolate <=> 5,10-Methenyltetrahydrofolate. 5,10-Methylenetetrahydrofolate + NADP+ <=> 5,10-Methenyltetrahydrofolate + NADPH (R01220, EC 1.5.1.5). Catalysed by methylenetetrahydrofolate dehydrogenase (NADP+) / methenyltetrahydrofolate cyclohydrolase / formyltetrahydrofolate synthetase: pug (117161905). Alternatively: 5,10-Methylenetetrahydrofolate + NAD+ <=> 5,10-Methenyltetrahydrofolate + NADH (R01218, EC 1.5.1.15). Catalysed by methylenetetrahydrofolate dehydrogenase(NAD+) / 5,10-methenyltetrahydrofolate cyclohydrolase: 117156820.
(3) 5,10-Methenyltetrahydrofolate <=> 10-Formyltetrahydrofolate. 5,10-Methenyltetrahydrofolate + H2O <=> 10-Formyltetrahydrofolate + H+ (R01655, EC 3.5.4.9). Catalysed by methylenetetrahydrofolate dehydrogenase (NADP+) / methenyltetrahydrofolate cyclohydrolase / formyltetrahydrofolate synthetase: pug; methylenetetrahydrofolate dehydrogenase(NAD+) / 5,10-methenyltetrahydrofolate cyclohydrolase: 117156820.
(4) 10-Formyltetrahydrofolate <=> Tetrahydrofolate. Tetrahydrofolate + Formate + ATP <=> ADP + Orthophosphate + 10-Formyltetrahydrofolate (R00943, EC 6.3.4.3). Catalysed by methylenetetrahydrofolate dehydrogenase (NADP+) / methenyltetrahydrofolate cyclohydrolase / formyltetrahydrofolate synthetase: pug.

[Tyrosine degradation, tyrosine => homogentisate (module M00044, complete in this genome)]
(1) L-Tyrosine <=> 3-(4-Hydroxyphenyl)pyruvate. L-Tyrosine + 2-Oxoglutarate <=> 3-(4-Hydroxyphenyl)pyruvate + L-Glutamate (R00734, EC 2.6.1.1, 2.6.1.5). Catalysed by tyrosine aminotransferase: Tat (117163576); aspartate aminotransferase, cytoplasmic: Got1 (117157292); aspartate aminotransferase, mitochondrial: Got2 (117164079).
(2) 3-(4-Hydroxyphenyl)pyruvate <=> Homogentisate. 3-(4-Hydroxyphenyl)pyruvate + Oxygen <=> Homogentisate + CO2 (R02521, EC 1.13.11.27). Catalysed by 4-hydroxyphenylpyruvate dioxygenase: Hpd (117165805).
(3) Homogentisate <=> 4-Maleylacetoacetate. Homogentisate + Oxygen <=> 4-Maleylacetoacetate (R02519, EC 1.13.11.5). Catalysed by homogentisate 1,2-dioxygenase: hgo (117154164).
(4) 4-Maleylacetoacetate <=> 4-Fumarylacetoacetate (R03181, EC 5.2.1.2). Catalysed by maleylacetoacetate isomerase: 117161283.
(5) 4-Fumarylacetoacetate <=> Acetoacetate + Fumarate. Acetoacetate + Fumarate <=> 4-Fumarylacetoacetate + H2O (R01364, EC 3.7.1.2). Catalysed by fumarylacetoacetase: Faa (117166301).

[Coenzyme A biosynthesis, pantothenate => CoA (module M00120, complete in this genome)]
(1) Pantothenate <=> D-4'-Phosphopantothenate. ATP + Pantothenate <=> ADP + D-4'-Phosphopantothenate (R03018, EC 2.7.1.33). Catalysed by type II pantothenate kinase: fbl (117166398).
(2) D-4'-Phosphopantothenate <=> (R)-4'-Phosphopantothenoyl-L-cysteine. ATP + D-4'-Phosphopantothenate + L-Cysteine <=> AMP + Diphosphate + (R)-4'-Phosphopantothenoyl-L-cysteine (R04230, EC 6.3.2.51). Catalysed by phosphopantothenate---cysteine ligase (ATP): Ppcs (117156768).
(3) (R)-4'-Phosphopantothenoyl-L-cysteine <=> Pantetheine 4'-phosphate. (R)-4'-Phosphopantothenoyl-L-cysteine <=> Pantetheine 4'-phosphate + CO2 (R03269, EC 4.1.1.36). Catalysed by phosphopantothenoylcysteine decarboxylase: Ppcdc (117158797).
(4) Pantetheine 4'-phosphate <=> Dephospho-CoA. ATP + Pantetheine 4'-phosphate <=> Diphosphate + Dephospho-CoA (R03035, EC 2.7.7.3). Catalysed by phosphopantetheine adenylyltransferase / dephospho-CoA kinase: Ppat-Dpck (117158706).
(5) Dephospho-CoA <=> CoA. ATP + Dephospho-CoA <=> ADP + CoA (R00130, EC 2.7.1.24). Catalysed by phosphopantetheine adenylyltransferase / dephospho-CoA kinase: Ppat-Dpck.

[Sphingosine biosynthesis (module M00099, complete in this genome)]
(1) Palmitoyl-CoA <=> 3-Dehydrosphinganine. Palmitoyl-CoA + L-Serine <=> 3-Dehydrosphinganine + CoA + CO2 (R01281, EC 2.3.1.50). Catalysed by serine palmitoyltransferase: lace (117154927), Spt-I (117158516).
(2) 3-Dehydrosphinganine <=> Sphinganine. Sphinganine + NADP+ <=> 3-Dehydrosphinganine + NADPH + H+ (R02978, EC 1.1.1.102). Catalysed by 3-dehydrosphinganine reductase: Kdsr (117166472).
(3) Sphinganine <=> Dihydroceramide. Acyl-CoA + Sphinganine <=> CoA + Dihydroceramide (R06517, EC 2.3.1.291). Catalysed by sphingoid base N-palmitoyltransferase: schlank (117156442).
(4) Dihydroceramide <=> N-Acylsphingosine. Dihydroceramide + 2 Ferrocytochrome b5 + Oxygen + 2 H+ <=> N-Acylsphingosine + 2 Ferricytochrome b5 + 2 H2O (R06519, EC 1.14.19.17). Catalysed by sphingolipid 4-desaturase/C4-monooxygenase: ifc (117160384).
(5) N-Acylsphingosine <=> Sphingosine. N-Acylsphingosine + H2O <=> Fatty acid + Sphingosine (R01494, EC 3.5.1.23). Catalysed by alkaline ceramidase: bwa (117166182); neutral ceramidase: CDase (117161002).

[N-glycan precursor trimming (module M00073, complete in this genome)]
(1) (Glc)3 (GlcNAc)2 (Man)9 (Asn)1 <=> (Glc)2 (GlcNAc)2 (Man)9 (Asn)1. H2O + G00009 <=> beta-D-Glucose + G00171 (R05979, EC 3.2.1.106). Catalysed by mannosyl-oligosaccharide glucosidase: GCS1 (117164363).
(2) (Glc)2 (GlcNAc)2 (Man)9 (Asn)1 <=> (Glc)1 (GlcNAc)2 (Man)9 (Asn)1. H2O + G00171 <=> D-Glucose + G00010 (R05980, EC 3.2.1.207). Catalysed by mannosyl-oligosaccharide alpha-1,3-glucosidase: GCS2alpha (117155737).
(3) (Glc)1 (GlcNAc)2 (Man)9 (Asn)1 <=> (GlcNAc)2 (Man)9 (Asn)1. H2O + G00010 <=> D-Glucose + G00011 (R05981, EC 3.2.1.207). Catalysed by mannosyl-oligosaccharide alpha-1,3-glucosidase: GCS2alpha.
(4) (GlcNAc)2 (Man)9 (Asn)1 <=> (GlcNAc)2 (Man)8 (Asn)1. H2O + G00011 <=> D-Mannose + G10694 (R06722, EC 3.2.1.209). Catalysed by endoplasmic reticulum Man9GlcNAc2 1,2-alpha-mannosidase: alpha-Man-Ib (117155078).
(5) (GlcNAc)2 (Man)8 (Asn)1 <=> (GlcNAc)2 (Man)5 (Asn)1. G10694 + 3 H2O <=> G00012 + 3 D-Mannose (R12479, EC 3.2.1.113). Catalysed by mannosyl-oligosaccharide alpha-1,2-mannosidase: 117164862.

[Molybdenum cofactor biosynthesis, GTP => molybdenum cofactor (module M00880, complete in this genome)]
(1) GTP <=> (8S)-3',8-Cyclo-7,8-dihydroguanosine 5'-triphosphate. GTP + S-Adenosyl-L-methionine + Reduced acceptor <=> (8S)-3',8-Cyclo-7,8-dihydroguanosine 5'-triphosphate + 5'-Deoxyadenosine + L-Methionine + Acceptor (R09394, EC 4.1.99.22). Catalysed by GTP 3',8-cyclase / cyclic pyranopterin monophosphate synthase: Mocs1 (117155735).
(2) (8S)-3',8-Cyclo-7,8-dihydroguanosine 5'-triphosphate <=> Precursor Z. (8S)-3',8-Cyclo-7,8-dihydroguanosine 5'-triphosphate + H2O <=> Precursor Z + Diphosphate (R11372, EC 4.6.1.17). Catalysed by GTP 3',8-cyclase / cyclic pyranopterin monophosphate synthase: Mocs1.
(3) Precursor Z <=> Molybdopterin. Precursor Z + 2 Thiocarboxy-[sulfur-carrier protein] <=> Molybdopterin + 2 Sulfur-carrier protein (R09395, EC 2.8.1.12). Catalysed by molybdopterin synthase catalytic subunit: Mocs2B (117160638).
(4) Molybdopterin <=> Adenylated molybdopterin. ATP + Molybdopterin <=> Diphosphate + Adenylated molybdopterin (R09726, EC 2.7.7.75). Catalysed by gephyrin: cin (117161272).
(5) Adenylated molybdopterin <=> Molybdoenzyme molybdenum cofactor. Adenylated molybdopterin + Molybdate <=> Molybdoenzyme molybdenum cofactor + AMP + H2O (R09735, EC 2.10.1.1). Catalysed by gephyrin: cin.

[Guanine ribonucleotide degradation, GMP => Urate (module M00959, complete in this genome)]
(1) GMP <=> Guanosine. GMP + H2O <=> Guanosine + Orthophosphate (R01227, EC 3.1.3.5). Catalysed by 5'-nucleotidase: Nt5b; 5'-nucleotidase: 117155356.
(2) Guanosine <=> Guanine. Guanosine + Orthophosphate <=> Guanine + alpha-D-Ribose 1-phosphate (R02147, EC 2.4.2.1). Catalysed by purine-nucleoside phosphorylase: 117165021.
(3) Guanine <=> Xanthine. Guanine + H2O <=> Xanthine + Ammonia (R01676, EC 3.5.4.3). Catalysed by guanine deaminase: DhpD (117159824).
(4) Xanthine <=> Urate. Reaction R02103 (117161180, ry), as in step 7 of module M00958. Alternatively: Reaction R02107 (117161180, ry), as in step 7 of module M00958.

[Methionine degradation (module M00035, complete in this genome)]
(1) L-Methionine <=> S-Adenosyl-L-methionine. Orthophosphate + Diphosphate + S-Adenosyl-L-methionine <=> ATP + L-Methionine + H2O (R00177, EC 2.5.1.6). Catalysed by S-adenosylmethionine synthetase: Sam-S (117159876).
(2) S-Adenosyl-L-methionine <=> S-Adenosyl-L-homocysteine. S-Adenosyl-L-methionine + DNA cytosine <=> S-Adenosyl-L-homocysteine + 5-Methylcytosine in DNA (R04858, EC 2.1.1.37). Catalysed by DNA (cytosine-5)-methyltransferase 1: 117162994, Dnmt1a (117165754).
(3) S-Adenosyl-L-homocysteine <=> L-Homocysteine. S-Adenosyl-L-homocysteine + H2O <=> Adenosine + L-Homocysteine (R00192, EC 3.13.2.1). Catalysed by adenosylhomocysteinase: 117156054, Ahcy (117160998).
(4) L-Serine + L-Homocysteine <=> L-Cystathionine. L-Serine + L-Homocysteine <=> L-Cystathionine + H2O (R01290, EC 4.2.1.22). Catalysed by cystathionine beta-synthase: Cbs (117155128), 117159921.

[Adenine ribonucleotide biosynthesis, IMP => ADP,ATP (module M00049, complete in this genome)]
(1) IMP <=> N6-(1,2-Dicarboxyethyl)-AMP. GTP + IMP + L-Aspartate <=> GDP + Orthophosphate + N6-(1,2-Dicarboxyethyl)-AMP (R01135, EC 6.3.4.4). Catalysed by adenylosuccinate synthase: Adss (117164988).
(2) N6-(1,2-Dicarboxyethyl)-AMP <=> AMP. N6-(1,2-Dicarboxyethyl)-AMP <=> Fumarate + AMP (R01083, EC 4.3.2.2). Catalysed by adenylosuccinate lyase: Adsl.
(3) AMP => ADP. ATP + AMP <=> 2 ADP (R00127, EC 2.7.4.3). Catalysed by adenylate kinase: Ak1 (117153402), 117153854, Ak2 (117159997); adenylate kinase: Ak6 (117153828). Alternatively: Nucleoside triphosphate + AMP <=> NDP + ADP (R00333, EC 2.7.4.10). Catalysed by nucleoside-triphosphate--adenylate kinase: Ak3 (117161425).
(4) ADP <=> ATP. ATP + NDP <=> ADP + Nucleoside triphosphate (R00331, EC 2.7.4.6). Catalysed by nucleoside-diphosphate kinase: awd, nmdyn-D7, 117164165.

[Inositol phosphate metabolism, PI=> PIP2 => Ins(1,4,5)P3 => Ins(1,3,4,5)P4 (module M00130, complete in this genome)]
(1) 1-Phosphatidyl-D-myo-inositol <=> 1-Phosphatidyl-1D-myo-inositol 4-phosphate. ATP + 1-Phosphatidyl-D-myo-inositol <=> ADP + 1-Phosphatidyl-1D-myo-inositol 4-phosphate (R03361, EC 2.7.1.67). Catalysed by phosphatidylinositol 4-kinase A: Pi4KIIIalpha (117160128); phosphatidylinositol 4-kinase type 2: Pi4KIIalpha (117166455); phosphatidylinositol 4-kinase B: fwd (117156950).
(2) 1-Phosphatidyl-1D-myo-inositol 4-phosphate <=> 1-Phosphatidyl-D-myo-inositol 4,5-bisphosphate. ATP + 1-Phosphatidyl-1D-myo-inositol 4-phosphate <=> ADP + 1-Phosphatidyl-D-myo-inositol 4,5-bisphosphate (R03469, EC 2.7.1.68). Catalysed by 1-phosphatidylinositol-4-phosphate 5-kinase: PIP5K59B (117164647).
(3) 1-Phosphatidyl-D-myo-inositol 4,5-bisphosphate <=> D-myo-Inositol 1,4,5-trisphosphate. 1-Phosphatidyl-D-myo-inositol 4,5-bisphosphate + H2O <=> D-myo-Inositol 1,4,5-trisphosphate + 1,2-Diacyl-sn-glycerol (R03435, EC 3.1.4.11). Catalysed by phosphatidylinositol phospholipase C, gamma-1: sl (117164972); phosphatidylinositol phospholipase C, beta: 117157952, 117163764, Plc21C (117164826); phosphatidylinositol phospholipase C, epsilon: 117159646.
(4) D-myo-Inositol 1,4,5-trisphosphate <=> 1D-myo-Inositol 1,3,4,5-tetrakisphosphate. ATP + D-myo-Inositol 1,4,5-trisphosphate <=> ADP + 1D-myo-Inositol 1,3,4,5-tetrakisphosphate (R03433, EC 2.7.1.127). Catalysed by 1D-myo-inositol-triphosphate 3-kinase: IP3K1 (117153921), IP3K2 (117156668).

[Inositol phosphate metabolism, Ins(1,3,4,5)P4 => Ins(1,3,4)P3 => myo-inositol (module M00131, complete in this genome)]
(1) 1D-myo-Inositol 1,3,4,5-tetrakisphosphate <=> 1D-myo-Inositol 1,3,4-trisphosphate. 1D-myo-Inositol 1,3,4,5-tetrakisphosphate + H2O <=> 1D-myo-Inositol 1,3,4-trisphosphate + Orthophosphate (R03430, EC 3.1.3.56). Catalysed by inositol polyphosphate 5-phosphatase INPP5A: 5PtaseI (117166206); inositol polyphosphate 5-phosphatase INPP5J/K: 117154018.
(2) 1D-myo-Inositol 1,3,4-trisphosphate <=> D-myo-Inositol 3,4-bisphosphate. 1D-myo-Inositol 1,3,4-trisphosphate + H2O <=> D-myo-Inositol 3,4-bisphosphate + Orthophosphate (R03427, EC 3.1.3.57). Catalysed by inositol polyphosphate 1-phosphatase: Ipp (117166507).
(3) D-myo-Inositol 3,4-bisphosphate <=> 1D-myo-Inositol 3-phosphate. D-myo-Inositol 3,4-bisphosphate + H2O <=> 1D-myo-Inositol 3-phosphate + Orthophosphate (R04372, EC 3.1.3.66). Catalysed by inositol polyphosphate-4-phosphatase: 117153320.
(4) 1D-myo-Inositol 3-phosphate <=> myo-Inositol. 1D-myo-Inositol 3-phosphate + H2O <=> myo-Inositol + Orthophosphate (R01187, EC 3.1.3.25). Catalysed by myo-inositol-1(or 4)-monophosphatase: 117159380, 117162239, 117163371, 117163372.

[Glycosaminoglycan biosynthesis, linkage tetrasaccharide (module M00057, complete in this genome)]
(1) [Protein]-L-serine <=> (Xyl)1 (Ser)1. UDP-D-xylose + [Protein]-L-serine <=> UDP + G00154 (R05925, EC 2.4.2.26). Catalysed by protein xylosyltransferase: oxt (117155106).
(2) (Xyl)1 (Ser)1 <=> (Gal)1 (Xyl)1 (Ser)1. UDP-D-galactose + G00154 <=> UDP + G00155 (R05926, EC 2.4.1.133). Catalysed by xylosylprotein 4-beta-galactosyltransferase: beta4GalT7 (117161300).
(3) (Gal)1 (Xyl)1 (Ser)1 <=> (Gal)2 (Xyl)1 (Ser)1. UDP-D-galactose + G00155 <=> UDP + G00156 (R05927, EC 2.4.1.134). Catalysed by galactosylxylosylprotein 3-beta-galactosyltransferase: beta3GalTII (117161233).
(4) (Gal)2 (Xyl)1 (Ser)1 <=> (Gal)2 (GlcA)1 (Xyl)1 (Ser)1. UDP-D-glucuronate + G00156 <=> UDP + G00157 (R05928, EC 2.4.1.135). Catalysed by galactosylgalactosylxylosylprotein 3-beta-glucuronosyltransferase 3: GlcAT-I (117158960).

[Glycine cleavage system (module M00621, complete in this genome)]
(1) Glycine + Lipoylprotein <=> [Protein]-S8-aminomethyldihydrolipoyllysine + CO2 (R03425, EC 1.4.4.2). Catalysed by glycine cleavage system P protein (glycine dehydrogenase): 117154427.
(2) [Protein]-S8-aminomethyldihydrolipoyllysine + Tetrahydrofolate <=> Dihydrolipoylprotein + 5,10-Methylenetetrahydrofolate + Ammonia (R04125, EC 2.1.2.10). Catalysed by glycine cleavage system T protein (aminomethyltransferase): 117155321.
(3) Dihydrolipoylprotein <=> Lipoylprotein. Dihydrolipoylprotein + NAD+ <=> Lipoylprotein + NADH + H+ (R03815, EC 1.8.1.4). Catalysed by dihydrolipoyl dehydrogenase: 117156978.
(4) From the substrate of step 2: Glycine + Tetrahydrofolate <=> Ammonia + 5,10-Methylenetetrahydrofolate. Glycine + Tetrahydrofolate + NAD+ <=> 5,10-Methylenetetrahydrofolate + Ammonia + CO2 + NADH + H+ (R01221, EC 1.4.1.27). Catalysed by glycine cleavage system P protein (glycine dehydrogenase): 117154427; dihydrolipoyl dehydrogenase: 117156978; glycine cleavage system T protein (aminomethyltransferase): 117155321; glycine cleavage system H protein: ppl (117153643).

[Galactose degradation, Leloir pathway, galactose => alpha-D-glucose-1P (module M00632, complete in this genome)]
(1) D-Galactose <=> alpha-D-Galactose (R10619, EC 5.1.3.3). Catalysed by aldose 1-epimerase: 117156731, 117156792, 117165476.
(2) alpha-D-Galactose <=> alpha-D-Galactose 1-phosphate. ATP + alpha-D-Galactose <=> ADP + alpha-D-Galactose 1-phosphate (R01092, EC 2.7.1.6). Catalysed by galactokinase: 117160632.
(3) alpha-D-Galactose 1-phosphate + UDP-glucose <=> UDP-alpha-D-galactose + D-Glucose 1-phosphate. UDP-glucose + alpha-D-Galactose 1-phosphate <=> D-Glucose 1-phosphate + UDP-alpha-D-galactose (R00955, EC 2.7.7.12). Catalysed by UDPglucose--hexose-1-phosphate uridylyltransferase: Galt (117164622), 117164680.
(4) UDP-alpha-D-galactose <=> UDP-glucose. UDP-glucose <=> UDP-alpha-D-galactose (R00291, EC 5.1.3.2). Catalysed by UDP-glucose 4-epimerase: 117158497, Gale (117164916).

[Fatty acid biosynthesis, initiation (module M00082, complete in this genome)]
(1) Acetyl-CoA <=> Malonyl-CoA. ATP + Acetyl-CoA + HCO3- <=> ADP + Orthophosphate + Malonyl-CoA (R00742, EC 6.4.1.2). Catalysed by acetyl-CoA carboxylase / biotin carboxylase 1: ACC (117157082).
(2) Malonyl-CoA <=> Malonyl-[acyl-carrier protein]. Malonyl-CoA + Acyl-carrier protein <=> CoA + Malonyl-[acyl-carrier protein] (R01626, EC 2.3.1.39, 2.3.1.85). Catalysed by [acyl-carrier-protein] S-malonyltransferase: beg (117164147); fatty acid synthase, animal type: FASN1, 117160845.
(3) From the substrate of step 1: Acetyl-CoA <=> Acetyl-[acyl-carrier protein]. Acetyl-CoA + Acyl-carrier protein <=> CoA + Acetyl-[acyl-carrier protein] (R01624, EC 2.3.1.85). Catalysed by fatty acid synthase, animal type: FASN1, 117160845.
(4) Acetyl-[acyl-carrier protein] + Malonyl-[acyl-carrier protein] <=> Acetoacetyl-[acp]. Reaction R04355 (FASN1, 117160845, 117165899), as in step 1 of module M00083.

[Triacylglycerol biosynthesis (module M00089, complete in this genome)]
(1) sn-Glycerol 3-phosphate <=> 1-Acyl-sn-glycerol 3-phosphate. sn-Glycerol 3-phosphate + Acyl-CoA <=> 1-Acyl-sn-glycerol 3-phosphate + CoA (R00851, EC 2.3.1.15). Catalysed by glycerol-3-phosphate O-acyltransferase 1/2: mino (117164387); glycerol-3-phosphate O-acyltransferase 3/4: Gpat4 (117164402).
(2) 1-Acyl-sn-glycerol 3-phosphate <=> Phosphatidate. Phosphatidate + CoA <=> 1-Acyl-sn-glycerol 3-phosphate + Acyl-CoA (R02241, EC 2.3.1.51). Catalysed by lysophosphatidate acyltransferase: Agpat1 (117154334); lysocardiolipin and lysophospholipid acyltransferase: 117166230; lysophospholipid acyltransferase 1/2: oys (117166770); lysophosphatidic acid acyltransferase / lysophosphatidylinositol acyltransferase: 117156174.
(3) Phosphatidate <=> 1,2-Diacyl-sn-glycerol. Phosphatidate + H2O <=> 1,2-Diacyl-sn-glycerol + Orthophosphate (R02239, EC 3.1.3.4). Catalysed by phospholipid phosphatase: wun (117156575), 117165695; phosphatidate phosphatase LPIN: Lpin (117158406).
(4) 1,2-Diacyl-sn-glycerol <=> Triacylglycerol. Triacylglycerol + CoA <=> 1,2-Diacyl-sn-glycerol + Acyl-CoA (R02251, EC 2.3.1.20). Catalysed by diacylglycerol O-acyltransferase 1: mdy (117166318).

[UDP-GlcNAc biosynthesis, eukaryotes, Fru-6P => UDP-GlcNAc (module M00892, complete in this genome)]
(1) D-Fructose 6-phosphate <=> D-Glucosamine 6-phosphate. L-Glutamine + D-Fructose 6-phosphate <=> L-Glutamate + D-Glucosamine 6-phosphate (R00768, EC 2.6.1.16). Catalysed by glutamine---fructose-6-phosphate transaminase (isomerizing): Gfat2 (117162678).
(2) D-Glucosamine 6-phosphate <=> N-Acetyl-D-glucosamine 6-phosphate. Acetyl-CoA + D-Glucosamine 6-phosphate <=> CoA + N-Acetyl-D-glucosamine 6-phosphate (R02058, EC 2.3.1.4). Catalysed by glucosamine-phosphate N-acetyltransferase: Gnpnat (117156297).
(3) N-Acetyl-D-glucosamine 6-phosphate <=> N-Acetyl-alpha-D-glucosamine 1-phosphate (R08193, EC 5.4.2.3). Catalysed by phosphoacetylglucosamine mutase: nst (117165797).
(4) N-Acetyl-alpha-D-glucosamine 1-phosphate <=> UDP-N-acetyl-alpha-D-glucosamine. UTP + N-Acetyl-alpha-D-glucosamine 1-phosphate <=> Diphosphate + UDP-N-acetyl-alpha-D-glucosamine (R00416, EC 2.7.7.23). Catalysed by UDP-N-acetylglucosamine/UDP-N-acetylgalactosamine diphosphorylase: mmy (117156528).

[Proline metabolism (module M00972, complete in this genome)]
(1) L-Ornithine <=> L-Glutamate 5-semialdehyde. L-Ornithine + 2-Oxoglutarate <=> L-Glutamate 5-semialdehyde + L-Glutamate (R00667, EC 2.6.1.13). Catalysed by ornithine--oxo-acid transaminase: 117166220.
(2) L-Glutamate 5-semialdehyde <=> (S)-1-Pyrroline-5-carboxylate. L-Glutamate 5-semialdehyde <=> (S)-1-Pyrroline-5-carboxylate + H2O (R03314). Non-enzymatic.
(3) (S)-1-Pyrroline-5-carboxylate <=> L-Proline. L-Proline + NAD+ <=> (S)-1-Pyrroline-5-carboxylate + NADH + H+ (R01248, EC 1.5.1.2). Catalysed by pyrroline-5-carboxylate reductase: 117157876, P5cr (117164784). Alternatively: L-Proline + NADP+ <=> (S)-1-Pyrroline-5-carboxylate + NADPH + H+ (R01251, EC 1.5.1.2). Catalysed by pyrroline-5-carboxylate reductase: 117157876, P5cr.
(4) L-Proline <=> (S)-1-Pyrroline-5-carboxylate. L-Proline + Quinone <=> (S)-1-Pyrroline-5-carboxylate + Hydroquinone (R01253, EC 1.5.5.2). Catalysed by proline dehydrogenase: slgA (117159603).

[GPI-anchor remodeling (module M00983, complete in this genome)]
(1) C22970 <=> C22971. C22970 + H2O <=> C22971 + Hexadecanoic acid (R13398, EC 3.-.-.-). Catalysed by GPI inositol-deacylase: PGAP1 (117160694).
(2) C22971 <=> C22963. C22971 + H2O <=> C22963 + Ethanolamine phosphate (R13399, EC 3.1.-.-). Catalysed by ethanolamine phosphate phosphodiesterase: 117156755.
(3) C22963 <=> C22964. C22963 + H2O <=> C22964 + Unsaturated fatty acid (R13394, EC 3.1.1.-). Catalysed by post-GPI attachment to proteins factor 3: PGAP3 (117158337).
(4) C22964 <=> C22965. C22964 + Stearoyl-CoA <=> C22965 + CoA (R13396, EC 2.3.1.-). Catalysed by post-GPI attachment to proteins factor 2: 117158165, 117164770.

[Serine biosynthesis, glycerate-3P => serine (module M00020, complete in this genome)]
(1) 3-Phospho-D-glycerate <=> 3-Phosphonooxypyruvate. 3-Phospho-D-glycerate + NAD+ <=> 3-Phosphonooxypyruvate + NADH + H+ (R01513, EC 1.1.1.95). Catalysed by D-3-phosphoglycerate dehydrogenase / 2-oxoglutarate reductase: 117163061.
(2) 3-Phosphonooxypyruvate <=> O-Phospho-L-serine. O-Phospho-L-serine + 2-Oxoglutarate <=> 3-Phosphonooxypyruvate + L-Glutamate (R04173, EC 2.6.1.52). Catalysed by phosphoserine aminotransferase: 117164687.
(3) O-Phospho-L-serine <=> L-Serine. O-Phospho-L-serine + H2O <=> L-Serine + Orthophosphate (R00582, EC 3.1.3.3). Catalysed by phosphoserine phosphatase: aay (117153728).

[GABA (gamma-Aminobutyrate) shunt (module M00027, complete in this genome)]
(1) L-Glutamate <=> 4-Aminobutanoate. L-Glutamate <=> 4-Aminobutanoate + CO2 (R00261, EC 4.1.1.15). Catalysed by glutamate decarboxylase: Gad1 (117166215).
(2) 4-Aminobutanoate <=> Succinate semialdehyde. 4-Aminobutanoate + 2-Oxoglutarate <=> Succinate semialdehyde + L-Glutamate (R01648, EC 2.6.1.19). Catalysed by 4-aminobutyrate aminotransferase / (S)-3-amino-2-methylpropionate transaminase: Gabat (117159940), 117165809.
(3) Succinate semialdehyde <=> Succinate. Succinate semialdehyde + NAD+ + H2O <=> Succinate + NADH + H+ (R00713, EC 1.2.1.24). Catalysed by succinate-semialdehyde dehydrogenase: Ssadh (117163361).

[C10-C20 isoprenoid biosynthesis, non-plant eukaryotes (module M00367, complete in this genome)]
(1) Dimethylallyl diphosphate + Isopentenyl diphosphate <=> Geranyl diphosphate. Dimethylallyl diphosphate + Isopentenyl diphosphate <=> Diphosphate + Geranyl diphosphate (R01658, EC 2.5.1.1). Catalysed by farnesyl diphosphate synthase: 117156612; geranylgeranyl diphosphate synthase, type III: qm (117160546).
(2) Geranyl diphosphate + Isopentenyl diphosphate <=> trans,trans-Farnesyl diphosphate. Geranyl diphosphate + Isopentenyl diphosphate <=> Diphosphate + trans,trans-Farnesyl diphosphate (R02003, EC 2.5.1.10). Catalysed by farnesyl diphosphate synthase: 117156612; geranylgeranyl diphosphate synthase, type III: qm.
(3) trans,trans-Farnesyl diphosphate + Isopentenyl diphosphate <=> Geranylgeranyl diphosphate. trans,trans-Farnesyl diphosphate + Isopentenyl diphosphate <=> Diphosphate + Geranylgeranyl diphosphate (R02061, EC 2.5.1.29). Catalysed by geranylgeranyl diphosphate synthase, type III: qm.

[Inositol phosphate metabolism, Ins(1,3,4)P3 => phytate (module M00132, complete in this genome)]
(1) 1D-myo-Inositol 1,3,4-trisphosphate <=> 1D-myo-Inositol 1,3,4,6-tetrakisphosphate. ATP + 1D-myo-Inositol 1,3,4-trisphosphate <=> ADP + 1D-myo-Inositol 1,3,4,6-tetrakisphosphate (R03429, EC 2.7.1.159). Catalysed by inositol-1,3,4-trisphosphate 5/6-kinase / inositol-tetrakisphosphate 1-kinase: 117158611.
(2) 1D-myo-Inositol 1,3,4,6-tetrakisphosphate <=> 1D-myo-Inositol 1,3,4,5,6-pentakisphosphate. ATP + 1D-myo-Inositol 1,3,4,6-tetrakisphosphate <=> ADP + 1D-myo-Inositol 1,3,4,5,6-pentakisphosphate (R03478, EC 2.7.1.140). Catalysed by inositol-polyphosphate multikinase: Ipk2 (117165843).
(3) 1D-myo-Inositol 1,3,4,5,6-pentakisphosphate <=> Phytic acid. Phytic acid + ADP <=> 1D-myo-Inositol 1,3,4,5,6-pentakisphosphate + ATP (R05202, EC 2.7.1.158). Catalysed by inositol-pentakisphosphate 2-kinase: Ipk1 (117161282).

[Glycosaminoglycan biosynthesis, heparan sulfate backbone (module M00059, complete in this genome)]
(1) (Gal)2 (GlcA)1 (Xyl)1 (Ser)1 <=> (Gal)2 (GlcA)1 (GlcNAc)1 (Xyl)1 (Ser)1. UDP-N-acetyl-D-glucosamine + G00157 <=> UDP + G00162 (R05930, EC 2.4.1.223). Catalysed by alpha-1,4-N-acetylglucosaminyltransferase EXTL3: botv (117164164).
(2) (Gal)2 (GlcA)1 (GlcNAc)1 (Xyl)1 (Ser)1 <=> (Gal)2 (GlcA)2 (GlcNAc)1 (Xyl)1 (Ser)1. UDP-D-glucuronate + G00162 <=> UDP + G00163 (R05935, EC 2.4.1.225). Catalysed by glucuronyl/N-acetylglucosaminyl transferase EXT1: ttv (117156137); glucuronyl/N-acetylglucosaminyl transferase EXT2: sotv (117166073).
(3) (Gal)2 (GlcA)2 (GlcNAc)1 (Xyl)1 (Ser)1 <=> (Gal)2 (GlcA)2 (GlcNAc)2 (Xyl)1 (Ser)1. UDP-N-acetyl-D-glucosamine + G00163 <=> UDP + G00164 (R05936, EC 2.4.1.224). Catalysed by alpha-1,4-N-acetylglucosaminyltransferase EXTL3: botv.

[Proline biosynthesis, glutamate => proline (module M00015, complete in this genome)]
(1) L-Glutamate <=> L-Glutamyl 5-phosphate. ATP + L-Glutamate <=> ADP + L-Glutamyl 5-phosphate (R00239, EC 2.7.2.11). Catalysed by delta-1-pyrroline-5-carboxylate synthetase: P5CS (117166392).
(2) L-Glutamyl 5-phosphate <=> L-Glutamate 5-semialdehyde. L-Glutamate 5-semialdehyde + Orthophosphate + NADP+ <=> L-Glutamyl 5-phosphate + NADPH + H+ (R03313, EC 1.2.1.41). Catalysed by delta-1-pyrroline-5-carboxylate synthetase: P5CS.
(3) L-Glutamate 5-semialdehyde <=> (S)-1-Pyrroline-5-carboxylate. L-Glutamate 5-semialdehyde <=> (S)-1-Pyrroline-5-carboxylate + H2O (R03314). Non-enzymatic.
(4) (S)-1-Pyrroline-5-carboxylate <=> L-Proline. Reaction R01251 (117157876, P5cr), as in step 3 of module M00972.

[Acylglycerol degradation (module M00098, complete in this genome)]
(1) Triacylglycerol <=> 1,2-Diacyl-sn-glycerol. Triacylglycerol + H2O <=> 1,2-Diacyl-sn-glycerol + Fatty acid (R02250, EC 3.1.1.3). Catalysed by pancreatic triacylglycerol lipase: 117154467, 117160183; pancreatic lipase-related protein 1: 117166177; patatin-like phospholipase domain-containing protein 2: bmm (117163341).
(2) 1,2-Diacyl-sn-glycerol <=> 1-Acylglycerol. 1,2-Diacyl-sn-glycerol + H2O <=> 1-Acylglycerol + Fatty acid (R02687, EC 3.1.1.3). Catalysed by pancreatic triacylglycerol lipase: 117154467, 117160183; pancreatic lipase-related protein 1: 117166177; patatin-like phospholipase domain-containing protein 2: bmm.
(3) 1-Acylglycerol <=> Glycerol. 1-Acylglycerol + H2O <=> Glycerol + Fatty acid (R01351, EC 3.1.1.23). Catalysed by abhydrolase domain-containing protein 16A: 117153744.

[UDP-Glc biosynthesis, Glc => UDP-Glc (module M00549, complete in this genome)]
(1) alpha-D-Glucose <=> alpha-D-Glucose 6-phosphate. Reaction R01786 (117155916, Hex-A), as in step 1 of module M00001.
(2) alpha-D-Glucose 6-phosphate <=> D-Glucose 1-phosphate. D-Glucose 1-phosphate <=> alpha-D-Glucose 6-phosphate (R00959, EC 5.4.2.2). Catalysed by phosphoglucomutase: Pgm1 (117157290); phosphoglucomutase / phosphopentomutase: Pgm2a (117156048).
(3) D-Glucose 1-phosphate <=> UDP-glucose. UTP + D-Glucose 1-phosphate <=> Diphosphate + UDP-glucose (R00289, EC 2.7.7.9). Catalysed by UTP--glucose-1-phosphate uridylyltransferase: UGP (117154601).

[Phosphatidylcholine (PC) biosynthesis, choline => PC (module M00090, complete in this genome)]
(1) Choline <=> Choline phosphate. ATP + Choline <=> ADP + Choline phosphate (R01021, EC 2.7.1.32). Catalysed by choline/ethanolamine kinase: 117165468.
(2) Choline phosphate <=> CDP-choline. CTP + Choline phosphate <=> Diphosphate + CDP-choline (R01890, EC 2.7.7.15). Catalysed by choline-phosphate cytidylyltransferase: 117166138.
(3) CDP-choline <=> Phosphatidylcholine. CDP-choline + 1,2-Diacyl-sn-glycerol <=> CMP + Phosphatidylcholine (R01321, EC 2.7.8.2). Catalysed by choline/ethanolamine phosphotransferase: bbc (117157198).

[Phosphatidylethanolamine (PE) biosynthesis, ethanolamine => PE (module M00092, complete in this genome)]
(1) Ethanolamine <=> Ethanolamine phosphate. ATP + Ethanolamine <=> ADP + Ethanolamine phosphate (R01468, EC 2.7.1.82). Catalysed by ethanolamine kinase: eas (117160117); choline/ethanolamine kinase: 117165468.
(2) Ethanolamine phosphate <=> CDP-ethanolamine. CTP + Ethanolamine phosphate <=> Diphosphate + CDP-ethanolamine (R02038, EC 2.7.7.14). Catalysed by ethanolamine-phosphate cytidylyltransferase: Pect (117165028).
(3) CDP-ethanolamine <=> Phosphatidylethanolamine. CDP-ethanolamine + 1,2-Diacyl-sn-glycerol <=> CMP + Phosphatidylethanolamine (R02057, EC 2.7.8.1). Catalysed by ethanolaminephosphotransferase: 117154497; choline/ethanolamine phosphotransferase: bbc.

[Molting hormone biosynthesis, insects, 2,22,25-trideoxyecdysone => ecdysone => 20-hydroxyecdysone (module M01013, complete in this genome)]
(1) 2,22,25-Trideoxyecdysone <=> 2,22-Dideoxyecdysone (R08133, EC 1.14.-.-). Catalysed by ecdysteroid 25-hydroxylase: phtm (117154738).
(2) 2,22-Dideoxyecdysone <=> 2-Deoxyecdysone. 2,22-Dideoxyecdysone + Oxygen + 2 Reduced adrenal ferredoxin + 2 H+ <=> 2-Deoxyecdysone + 2 Oxidized adrenal ferredoxin + H2O (R08134, EC 1.14.15.44). Catalysed by 3-dehydro-2,22-dideoxyecdysone 22-hydroxylase: dib (117165081).
(3) 2-Deoxyecdysone <=> Ecdysone (R08135, EC 1.14.-.-). Catalysed by ecdysteroid 2-hydroxylase: sad (117165777).
(4) Ecdysone <=> 20-Hydroxyecdysone. Ecdysone + Reduced acceptor + Oxygen <=> 20-Hydroxyecdysone + Acceptor + H2O (R02374, EC 1.14.99.22). Catalysed by ecdysone 20-monooxygenase: shd (117153185).

[GDP-Man biosynthesis, Man => GDP-Man (module M01015, complete in this genome)]
(1) D-Mannose <=> D-Mannose 6-phosphate. ATP + D-Mannose <=> ADP + D-Mannose 6-phosphate (R01326, EC 2.7.1.1). Catalysed by hexokinase: 117155916, Hex-A.
(2) D-Mannose 6-phosphate <=> D-Mannose 1-phosphate (R01818, EC 5.4.2.8). Catalysed by phosphomannomutase: Pmm2 (117156577).
(3) D-Mannose 1-phosphate <=> GDP-mannose. GTP + D-Mannose 1-phosphate <=> Diphosphate + GDP-mannose (R00885, EC 2.7.7.13). Catalysed by mannose-1-phosphate guanylyltransferase: Gmppa (117155224), Gmppb (117156526).

[Polyamine biosynthesis, arginine => ornithine => putrescine (module M00134, complete in this genome)]
(1) L-Arginine <=> L-Ornithine. L-Arginine + H2O <=> L-Ornithine + Urea (R00551, EC 3.5.3.1). Catalysed by arginase: arg (117156123).
(2) L-Ornithine <=> Putrescine. L-Ornithine <=> Putrescine + CO2 (R00670, EC 4.1.1.17). Catalysed by ornithine decarboxylase: 117161538, 117161569, 117161587.

[Glutathione biosynthesis, glutamate => glutathione (module M00118, complete in this genome)]
(1) L-Glutamate <=> gamma-L-Glutamyl-L-cysteine. ATP + L-Glutamate + L-Cysteine <=> ADP + Orthophosphate + gamma-L-Glutamyl-L-cysteine (R00894, EC 6.3.2.2). Catalysed by glutamate---cysteine ligase catalytic subunit: Gclc (117158632); glutamate---cysteine ligase regulatory subunit: Gclm (117161539).
(2) gamma-L-Glutamyl-L-cysteine <=> Glutathione. ATP + gamma-L-Glutamyl-L-cysteine + Glycine <=> ADP + Orthophosphate + Glutathione (R00497, EC 6.3.2.3). Catalysed by glutathione synthase: 117159609, 117161591.

[Sphingosine degradation (module M00100, complete in this genome)]
(1) Sphingosine <=> Sphingosine 1-phosphate. Sphingosine + ATP <=> Sphingosine 1-phosphate + ADP (R01926, EC 2.7.1.91). Catalysed by sphingosine kinase: Sk2 (117160241).
(2) Sphingosine 1-phosphate <=> Ethanolamine phosphate. Sphingosine 1-phosphate <=> Ethanolamine phosphate + Hexadecenal (R06516, EC 4.1.2.27). Catalysed by sphinganine-1-phosphate aldolase: Sply (117160499).

[Glycogen degradation, glycogen => glucose-6P (module M00855, complete in this genome)]
(1) Starch <=> D-Glucose 1-phosphate. Starch + Orthophosphate <=> Amylose + D-Glucose 1-phosphate (R02111, EC 2.4.1.1). Catalysed by glycogen phosphorylase: Glyp (117154933); glycogen debranching enzyme: 117157848.
(2) D-Glucose 1-phosphate <=> D-Glucose 6-phosphate (R08639, EC 5.4.2.2). Catalysed by phosphoglucomutase: Pgm1.
